One subsystem of AGORA2 Fusobacterium necrophorum subsp funduliforme ATCC 51357, a genome-scale metabolic model of Fusobacterium necrophorum subsp funduliforme ATCC 51357, version 2.01: 13 reactions and 5 genes.

1. succinate dehyrdogenase, EC 1.3.99.1
   FADH2 + Ubiquinone-8 <-> FAD + Ubiquinol-8  (cytosol)
   MetaNetX MNXR84240

2. Aconitase, EC 4.2.1.3
   Citrate <-> Isocitrate  (cytosol)
   Rhea 10339; KEGG R01324; MetaNetX MNXR95384

3. Isocitrate Dehydrogenase (NADP), EC 1.1.1.42
   Isocitrate + NADP+ -> 2-Oxoglutarate + CO2 + NADPH  (cytosol)

4. Citrate Lyase, EC 4.1.3.6
   Citrate -> Acetate + Oxaloacetate  (cytosol)
   Genes: HMPREF1049_RS00335 or HMPREF1049_RS00330 or HMPREF1049_RS00340
   Rhea 10763; KEGG R00362; MetaNetX MNXR96731

5. citrate synthase, EC 2.3.3.1, 2.3.3.16, 2.3.3.3
   Acetyl-CoA + H2O + Oxaloacetate -> Citrate + CoA + H+  (cytosol)

6. Malate Dehydrogenase, EC 1.1.1.299, 1.1.1.37
   L-malate + NAD+ <-> H+ + NADH + Oxaloacetate  (cytosol)
   Rhea 21435; KEGG R00342; MetaNetX MNXR101439

7. phosphoenolpyruvate carboxykinase, EC 4.1.1.49
   ATP + Oxaloacetate -> ADP + CO2 + Phosphoenolpyruvate  (cytosol)
   Genes: 1095747.3.1722_20.peg

8. fumarate reductase, EC 1.3.99.1
   Fumarate + Menaquinol 8 -> Menaquinone 8 + Succinate  (cytosol)
   MetaNetX MNXR26704

9. succinate dehydrogenase, EC 1.3.5.2
   FAD + Succinate <-> FADH2 + Fumarate  (cytosol)
   MetaNetX MNXR82874

10. fumarate reductase, EC 1.3.99.1
   2-Demethylmenaquinol 8 + Fumarate -> 2-Demethylmenaquinone 8 + Succinate  (cytosol)
   MetaNetX MNXR69006

11. succinate dehydrogenase (irreversible), EC 1.3.5.2
   Ubiquinone-8 + Succinate -> Fumarate + Ubiquinol-8  (cytosol)
   MetaNetX MNXR69008

12. fumarate reductase, EC 1.3.99.1
   Fumarate + Ubiquinol-8 -> Ubiquinone-8 + Succinate  (cytosol)

13. Fumarase, EC 4.2.1.2
   Fumarate + H2O <-> L-malate  (cytosol)
   Genes: 1095747.3.82.peg
   Rhea 12463; KEGG R01082; MetaNetX MNXR99705

Subsystem: Citric acid cycle